One subsystem of Path2Models BMID000000142230, a genome-scale metabolic model of Sinorhizobium meliloti (strain BL225C): 15 reactions and 8 genes.
The model assigns no subsystems; reactions are grouped by the KEGG pathway of their KEGG reaction, so a group may be only a fragment of its pathway. Arrows are two-way because the pipeline did not curate directions.

1. Pyridoxamine-5'-phosphate:oxygen oxidoreductase (deaminating), EC 1.4.3.5
   H2O + pyridoxamine 5'-phosphate(1-) + dioxygen <-> NH4(+) + pyridoxal 5'-phosphate + hydrogen peroxide  (intracellular)
   Genes: SinmeB_0507
   KEGG R00277

2. Pyridoxamine:oxygen oxidoreductase (deaminating), EC 1.4.3.5
   H2O + dioxygen + pyridoxaminium(1+) <-> NH4(+) + hydrogen peroxide + pyridoxal  (intracellular)
   Genes: SinmeB_0507
   KEGG R01710

3. ATP:pyridoxal 5'-phosphotransferase, EC 2.7.1.35
   H(+) + pyridoxal 5'-phosphate + ADP <-> ATP + pyridoxal  (intracellular)
   Genes: SinmeB_3085
   KEGG R00174

4. Pyridoxine:oxygen oxidoreductase (deaminating), EC 1.1.3.12, 1.4.3.5
   dioxygen + pyridoxine <-> hydrogen peroxide + pyridoxal  (intracellular)
   Genes: SinmeB_0507
   KEGG R01711

5. Pyridoxine:NADP+ 4-oxidoreductase, EC 1.1.1.65
   H(+) + pyridoxal + NADPH <-> pyridoxine + NADP(+)  (intracellular)
   Genes: SinmeB_0507
   KEGG R01708

6. ATP:pyridoxine 5'-phosphotransferase, EC 2.7.1.-, 2.7.1.35
   H(+) + pyridoxine 5'-phosphate(2-) + ADP <-> ATP + pyridoxine  (intracellular)
   Genes: SinmeB_3085
   KEGG R01909

7. pyridoxine-5'-phosphate phosphohydrolase, EC 3.1.3.74
   H2O + pyridoxine 5'-phosphate(2-) <-> pyridoxine + phosphate  (intracellular)
   Genes: SinmeB_3085
   KEGG R01911

8. pyridoxal-5'-phosphate phosphohydrolase, EC 3.1.3.74
   pyridoxal + phosphate <-> pyridoxal 5'-phosphate + H2O  (intracellular)
   Genes: SinmeB_3085
   KEGG R00173

9. Pyridoxine 5-phosphate:oxygen oxidoreductase, EC 1.4.3.5
   dioxygen + pyridoxine 5'-phosphate(2-) <-> pyridoxal 5'-phosphate + hydrogen peroxide  (intracellular)
   Genes: SinmeB_0507
   KEGG R00278

10. ATP:pyridoxal 5'-phosphotransferase, EC 2.7.1.35
   H(+) + pyridoxamine 5'-phosphate(1-) + ADP <-> ATP + pyridoxaminium(1+)  (intracellular)
   Genes: SinmeB_3085
   KEGG R02493

11. pyridoxamine-5'-phosphate phosphohydrolase, EC 3.1.3.74
   H2O + pyridoxamine 5'-phosphate(1-) <-> pyridoxaminium(1+) + phosphate  (intracellular)
   Genes: SinmeB_3085
   KEGG R02494

12. NAD-dependent threonine 4-phosphate dehydrogenase, EC 1.1.1.262
   2 H(+) + NADH(2-) + (2S)-2-amino-3-oxo-4-(phosphonatooxy)butanoate <-> 4-(phosphonooxy)-L-threonine + NAD(+)  (intracellular)
   Genes: SinmeB_0775 or SinmeB_4518 or SinmeB_4764
   KEGG R05681

13. O-Phospho-4-hydroxy-L-threonine phospho-lyase (adding water), EC 4.2.3.1
   H2O + 4-(phosphonooxy)-L-threonine <-> 4-hydroxy-L-threonine + phosphate  (intracellular)
   Genes: SinmeB_0534
   KEGG R05086

14. O-Phospho-4-hydroxy-L-threonine:2-oxoglutarate aminotransferase, EC 2.6.1.52
   2-oxoglutarate + 4-(phosphonooxy)-L-threonine <-> (R)-3-hydroxy-2-oxo-4-(phosphonatoooxy)butanoate + L-glutamate  (intracellular)
   Genes: SinmeB_2562
   KEGG R05085

15. pyridoxine 5'-phosphate synthase, EC 2.6.99.2
   H(+) + 2 H2O + pyridoxine 5'-phosphate(2-) + phosphate <-> 3-ammonio-2-oxopropyl phosphate(1-) + 1-deoxy-D-xylulose 5-phosphate(2-)  (intracellular)
   Genes: SinmeB_1908
   KEGG R05838

Subsystem: Vitamin B6 metabolism